Vibrionaceae_NWS_MAG_00017_testmultiplegenomes (TheMEMOLab/SalmonMicrobialGenomeAtlas_SMGA): Pantothenate and CoA biosynthesis
Organism: an organism or community that the file does not name
13 reactions and 9 genes.
The model file names no subsystems; reactions are grouped by the subsystem or pathway that their identifiers have in BiGG, VMH, KEGG or MetaCyc, so a group may be only a fragment of its pathway.

reaction | equation | compartment | EC | gene rule | PMID
R_rxn01790: Pantoate NADP plus 2 oxidoreductase | Nicotinamide adenine dinucleotide phosphate + pant_R ⇌ H+ + Nicotinamide adenine dinucleotide phosphate - reduced + 2-Dehydropantoate | cytosol | 1.1.1.169 | Vibrionaceae_NWS_MAG_00017__testmultiplegenomes.RAST.CDS.2365 | -
R_rxn00912: 5 10 Methylenetetrahydrofolate 3 methyl 2 oxobutanoate hydroxymethyltransferase | H2O + 5,10-Methylenetetrahydrofolate + 3-Methyl-2-oxobutanoate ⇌ 5,6,7,8-Tetrahydrofolate + 2-Dehydropantoate | cytosol | 2.1.2.11 | Vibrionaceae_NWS_MAG_00017__testmultiplegenomes.RAST.CDS.2612 | -
R_rxn02128: ATP pantothenate 4 phosphotransferase | ATP + Pantetheine → H+ + ADP + Pantetheine 4'-phosphate | cytosol | 2.7.1.33, 2.7.1.34 | Vibrionaceae_NWS_MAG_00017__testmultiplegenomes.RAST.CDS.2304 | -
R_rxn02175: ATP pantetheine 4 phosphate adenylyltransferase | ATP + Pantetheine 4'-phosphate → Diphosphate + Dephospho-CoA | cytosol | 2.7.7.3 | Vibrionaceae_NWS_MAG_00017__testmultiplegenomes.RAST.CDS.978 | -
R_rxn00100: ATP dephospho CoA 3 phosphotransferase | ATP + Dephospho-CoA → H+ + ADP + Coenzyme A | cytosol | 2.7.1.24 | Vibrionaceae_NWS_MAG_00017__testmultiplegenomes.RAST.CDS.1658 | -
R_rxn02186: 2 3 Dihydroxy 3 methylbutanoate NADP plus oxidoreductase isomerizing | H+ + Nicotinamide adenine dinucleotide phosphate - reduced + alac_S ⇌ Nicotinamide adenine dinucleotide phosphate + (R)-2,3-Dihydroxy-3-methylbutanoate | cytosol | 1.1.1.86 | Vibrionaceae_NWS_MAG_00017__testmultiplegenomes.RAST.CDS.1995 | -
R_rxn00898: 2 3 Dihydroxy 3 methylbutanoate hydro lyase | (R)-2,3-Dihydroxy-3-methylbutanoate → H2O + 3-Methyl-2-oxobutanoate | cytosol | 4.2.1.9 | Vibrionaceae_NWS_MAG_00017__testmultiplegenomes.RAST.CDS.1110 | -
R_rxn03047: ATP pantothenate 4 phosphotransferase | ATP + N-[(R)-pantothenoyl]-L-cysteinate → H+ + ADP + N-((R)-4-Phosphopantothenoyl)-L-cysteine | cytosol | 2.7.1.33 | Vibrionaceae_NWS_MAG_00017__testmultiplegenomes.RAST.CDS.2304 | -
R_rxn02341: N R 4 Phosphopantothenoyl L cysteine carboxy lyase | H+ + N-((R)-4-Phosphopantothenoyl)-L-cysteine → CO2 + Pantetheine 4'-phosphate | cytosol | 4.1.1.36 | Vibrionaceae_NWS_MAG_00017__testmultiplegenomes.RAST.CDS.1440 | -
R_rxn06023: CoA apo acyl carrier protein pantetheinephosphotransferase | Coenzyme A + Apoprotein ⇌ Adenosine 3',5'-bisphosphate + ACP | cytosol | 2.7.8.-, 2.7.8.7 | Vibrionaceae_NWS_MAG_00017__testmultiplegenomes.RAST.CDS.1877 | -
R_rxn12510: ATP pantothenate 4 phosphotransferase | ATP + pnto_R → H+ + ADP + D-4'-Phosphopantothenate | cytosol | 2.7.1.33 | Vibrionaceae_NWS_MAG_00017__testmultiplegenomes.RAST.CDS.2304 | -
R_rxn09177: 4 Phosphopantothenate L cysteine ligase | CTP + L-Cysteine + D-4'-Phosphopantothenate → 2 H+ + Diphosphate + CMP + N-((R)-4-Phosphopantothenoyl)-L-cysteine | cytosol | 6.3.2.5 | Vibrionaceae_NWS_MAG_00017__testmultiplegenomes.RAST.CDS.1440 | -
R_rxn12512: 4 Phosphopantothenate L cysteine ligase | ATP + L-Cysteine + D-4'-Phosphopantothenate → 2 H+ + Diphosphate + AMP + N-((R)-4-Phosphopantothenoyl)-L-cysteine | cytosol | 6.3.2.5, 6.3.2.51 | Vibrionaceae_NWS_MAG_00017__testmultiplegenomes.RAST.CDS.1440 | -

Genes: Vibrionaceae_NWS_MAG_00017__testmultiplegenomes.RAST.CDS.1658, Vibrionaceae_NWS_MAG_00017__testmultiplegenomes.RAST.CDS.1110, Vibrionaceae_NWS_MAG_00017__testmultiplegenomes.RAST.CDS.2612, Vibrionaceae_NWS_MAG_00017__testmultiplegenomes.RAST.CDS.2365, Vibrionaceae_NWS_MAG_00017__testmultiplegenomes.RAST.CDS.2304, Vibrionaceae_NWS_MAG_00017__testmultiplegenomes.RAST.CDS.978, Vibrionaceae_NWS_MAG_00017__testmultiplegenomes.RAST.CDS.1995, Vibrionaceae_NWS_MAG_00017__testmultiplegenomes.RAST.CDS.1440, Vibrionaceae_NWS_MAG_00017__testmultiplegenomes.RAST.CDS.1877